One subsystem of EMBL GEMs Prevotella intermedia ATCC 25611 DSM 20706, a genome-scale metabolic model of Prevotella intermedia ATCC 25611 DSM 20706: 9 reactions and 12 genes.
The model file names no subsystems; reactions are grouped by the subsystem or pathway that their identifiers have in BiGG, VMH, KEGG or MetaCyc, so a group may be only a fragment of its pathway.

1. D-serine dehydrogenase
   NADP+ + D-Serine <=> 2-Aminomalonate semialdehyde + H+ + NADPH  (cytosol)
   Genes: BWX39_RS10160

2. L-serine dehydrogenase, EC 1.1.1.276
   NADP+ + L-Serine <=> 2-Aminomalonate semialdehyde + H+ + NADPH  (cytosol)
   Genes: BWX39_RS10160

3. Glycerate kinase, EC 2.7.1.31
   ATP + (R)-Glycerate => D-Glycerate 2-phosphate + ADP + H+  (cytosol)
   Genes: BWX39_RS05600

4. Phosphoglycerate dehydrogenase, EC 1.1.1.95
   3-Phospho-D-glycerate + NAD+ => 3-Phosphohydroxypyruvate + H+ + NADH  (cytosol)
   Genes: BWX39_RS07185

5. Phosphoserine transaminase, EC 2.6.1.52
   3-Phosphohydroxypyruvate + L-Glutamate => 2-Oxoglutarate + O-Phospho-L-serine  (cytosol)
   Genes: serC

6. Phosphoserine phosphatase (L-serine), EC 3.1.3.3
   H2O + O-Phospho-L-serine => Phosphate + L-Serine  (cytosol)
   Genes: serB or BWX39_RS02520

7. Glycine hydroxymethyltransferase, reversible, EC 2.1.2.1
   L-Serine + 5,6,7,8-Tetrahydrofolate <=> Glycine + H2O + 5,10-Methylenetetrahydrofolate  (cytosol)
   Genes: glyA

8. Glycine C-acetyltransferase, EC 2.3.1.37
   Acetyl-CoA + Glycine <=> L-2-Amino-3-oxobutanoate + CoA  (cytosol)
   Genes: BWX39_RS11070 or kbl or spt

9. L-serine deaminase, EC 4.3.1.19
   L-Serine => Ammonium + Pyruvate  (cytosol)
   Genes: BWX39_RS06555 or BWX39_RS10240

Subsystem: Glycine and Serine Metabolism